# Cutin, suberine and wax biosynthesis - Oryza sativa japonica (Japanese rice) (RAPDB)
KEGG pathway dosa00073
Organism: Oryza sativa japonica (Japanese rice) (RAPDB) (Eukaryotes > Plants > Monocots > Grass family)
Genes are placed on KEGG's reference pathway by orthology. The organism may not use every step.
Class: Metabolism > Lipid metabolism

## Reactions
Long-chain aldehyde => Alkane. Long-chain aldehyde <=> Alkane + CO (R09466, EC 4.1.99.5). Catalysed by aldehyde decarbonylase: Os02g0178800, Os02g0621300, Os02g0814200, Os06g0653000, Os09g0426800, Os10g0471100.
Long-chain acyl-CoA + Primary alcohol => Wax ester. Long-chain acyl-CoA + Long-chain alcohol <=> CoA + Wax ester (R13459, EC 2.3.1.75). Catalysed by long-chain-alcohol O-fatty-acyltransferase: Os02g0454500, Os04g0481900.
Hexadecanoic acid => 16-Hydroxypalmitate. Hexadecanoic acid + [Reduced NADPH---hemoprotein reductase] + Oxygen <=> 16-Hydroxypalmitate + [Oxidized NADPH---hemoprotein reductase] + H2O (R09451, EC 1.14.-.-). Catalysed by fatty acid omega-hydroxylase: Os02g0666500, Os04g0560100.
Feruloyl-CoA + 16-Hydroxypalmitate => 16-Feruloyloxypalmitate. Feruloyl-CoA + 16-Hydroxypalmitate <=> CoA + 16-Feruloyloxypalmitate (R09106, EC 2.3.1.188). Catalysed by omega-hydroxypalmitate O-feruloyl transferase: The start codon is not identified. (Os01g0924933), Os11g0507200.
16-Hydroxypalmitate <=> 16-Oxopalmitate (R09448, EC 1.1.-.-). Catalysed by fatty acid omega-hydroxy dehydrogenase: Os08g0401500, Os09g0363900.
16-Hydroxypalmitate => 10,16-Dihydroxyhexadecanoic acid. 16-Hydroxypalmitate + NADPH + Oxygen + H+ <=> 10,16-Dihydroxyhexadecanoic acid + NADP+ + H2O (R09460, EC 1.14.-.-). Catalysed by cytochrome P450 family 77 subfamily A: Os04g0407900, Os06g0680700.
(9Z)-Octadecenoic acid => 18-Hydroxyoleate. (9Z)-Octadecenoic acid + [Reduced NADPH---hemoprotein reductase] + Oxygen <=> 18-Hydroxyoleate + [Oxidized NADPH---hemoprotein reductase] + H2O (R09452, EC 1.14.14.80). Catalysed by long-chain fatty acid omega-monooxygenase: Os01g0854800.
18-Hydroxyoleate <=> 18-Oxooleate (R09455, EC 1.1.-.-). Catalysed by fatty acid omega-hydroxy dehydrogenase: Os08g0401500, Os09g0363900.
18-Hydroxyoleate => 9,10-Epoxy-18-hydroxystearate. 18-Hydroxyoleate + Lipid hydroperoxide <=> 9,10-Epoxy-18-hydroxystearate + Alcohol (R09463, EC 1.11.2.3). Catalysed by peroxygenase: Os02g0734400, Os03g0222600, Os04g0510900, Os04g0511200, Os06g0254300, Os06g0254600, Os06g0254700.
Docosanoic acid => 22-Hydroxydocosanoate. Docosanoic acid + NADPH + Oxygen + H+ <=> 22-Hydroxydocosanoate + NADP+ + H2O (R09454, EC 1.14.-.-). Catalysed by fatty acid omega-hydroxylase: Os10g0486100.
22-Hydroxydocosanoate <=> 22-Oxodocosanoate (R09456, EC 1.1.-.-). Catalysed by fatty acid omega-hydroxy dehydrogenase: Os08g0401500, Os09g0363900.
(9Z)-Octadecenoic acid => 9,10-Epoxystearate. (9Z)-Octadecenoic acid + Lipid hydroperoxide <=> 9,10-Epoxystearate + Alcohol (R09462, EC 1.11.2.3). Catalysed by peroxygenase: Os02g0734400, Os03g0222600, Os04g0510900, Os04g0511200, Os06g0254300, Os06g0254600, Os06g0254700.
Long-chain acyl-CoA <=> Wax ester (R09474, EC 2.3.1.20). Catalysed by diacylglycerol/phytol O-acyltransferase: Os01g0362100, Os09g0509500.
Long-chain acyl-CoA => Long-chain alcohol. Long-chain acyl-CoA + 2 NADPH + 2 H+ <=> Long-chain alcohol + 2 NADP+ + CoA (R10104, EC 1.2.1.84). Catalysed by alcohol-forming fatty acyl-CoA reductase: Os03g0167600, Os04g0354400, Os04g0354600, Os08g0557800, Os09g0567500.
